Urea cycle in Bilophila sp 4 1 30
Subsystem of AGORA2 Bilophila sp 4 1 30, a genome-scale metabolic model of Bilophila sp 4 1 30, version 2.01. It holds 5 reactions and 7 genes.

- Acetyl-CoA + L-glutamate → N-acetyl-L-glutamate(2-) + Coenzyme A + proton in the cytosol. N-acetylglutamate synthase (EC 2.3.1.1), encoded by HMPREF0178_RS18070 or HMPREF0178_RS10110 or HMPREF0178_RS08675.
- N(2)-acetyl-L-ornithine + Water ⇌ Acetate + Ornithine in the cytosol. Acetylornithine deacetylase, reversible (EC 3.5.1.14, 3.5.1.16), encoded by HMPREF0178_RS19855.
- Carbamoyl phosphate + Ornithine ⇌ L-citrulline + proton + hydrogenphosphate in the cytosol. ornithine carbamoyltransferase (EC 2.1.3.3), encoded by HMPREF0178_RS05960 or HMPREF0178_RS19230.
- 2-acetamido-5-oxopentanoate + Nicotinamide adenine dinucleotide phosphate + hydrogenphosphate ⇌ N-acetyl-L-gamma-glutamyl phosphate(3-) + proton + Nicotinamide adenine dinucleotide phosphate - reduced in the cytosol. N-acetyl-g-glutamyl-phosphate reductase (EC 1.2.1.38), encoded by HMPREF0178_RS11430.
- L-Glutamate 5-semialdehyde → 1-Pyrroline-5-carboxylate + Water + proton in the cytosol. L-Glutamate 5-Semialdehyde Dehydratase (Spontaneous), no gene assigned.